One subsystem of AGORA2 Staphylococcus aureus M0330, a genome-scale metabolic model of Staphylococcus aureus M0330, version 2.01: 21 reactions and 21 genes.

1. aconitase (half-reaction A, Citrate hydro-lyase), EC 4.2.1.3
   Citrate <=> cis-Aconitate + Water  (cytosol)
   Genes: SYM_RS13715 and unknown gene

2. aconitase (half-reaction B, Isocitrate hydro-lyase), EC 4.2.1.3
   cis-Aconitate + Water <=> Isocitrate  (cytosol)
   Genes: unknown gene and SYM_RS13715

3. isocitrate dehydrogenase NAD irreversible
   Isocitrate + Nicotinamide adenine dinucleotide => 2-Oxoglutarate + Carbon dioxide + Nicotinamide adenine dinucleotide - reduced  (cytosol)

4. 2-oxoglutarate synthase (rev), EC 1.2.7.3
   Carbon dioxide + Reduced ferredoxin + Succinyl-CoA <=> 2-Oxoglutarate + Coenzyme A + Oxidized ferredoxin + proton  (cytosol)
   Genes: SYM_RS13410 or SYM_RS13415

5. 2-oxoglutarate dehydrogenase, EC 1.2.4.2
   2-Oxoglutarate + proton + Thiamine diphosphate => 3-Carboxy-1-hydroxypropyl-ThPP + Carbon dioxide  (cytosol)
   Genes: 1157023.3.2002_12.peg or 1157023.3.2003_11.peg

6. 3-Carboxy-1-hydroxypropyl-ThPP:lipoamide, EC 1.2.4.2
   3-Carboxy-1-hydroxypropyl-ThPP + lipoamide <=> S-Succinyldihydrolipoamide + Thiamine diphosphate  (cytosol)
   Genes: 1157023.3.2002_12.peg or 1157023.3.2003_11.peg

7. Isocitrate Dehydrogenase (NADP), EC 1.1.1.42
   Isocitrate + Nicotinamide adenine dinucleotide phosphate => 2-Oxoglutarate + Carbon dioxide + Nicotinamide adenine dinucleotide phosphate - reduced  (cytosol)
   Genes: 1157023.3.2284_7.peg

8. Oxaloacetate synthase, reversible, EC 2.3.3.1, 2.3.3.3, 4.1.3.7
   Citrate + Coenzyme A + proton <=> Acetyl-CoA + Water + Oxaloacetate  (cytosol)
   Genes: 1157023.3.2285.peg

9. Malate Dehydrogenase, EC 1.1.1.299, 1.1.1.37
   L-malate + Nicotinamide adenine dinucleotide <=> proton + Nicotinamide adenine dinucleotide - reduced + Oxaloacetate  (cytosol)
   Genes: 1157023.3.880_38.peg

10. phosphoenolpyruvate carboxykinase, EC 4.1.1.49
   ATP + Oxaloacetate => ADP + Carbon dioxide + Phosphoenolpyruvate  (cytosol)
   Genes: 1157023.3.2375_20.peg

11. succinate dehyrdogenase, EC 1.3.99.1
   Flavin adenine dinucleotide reduced + Ubiquinone-8 <=> Flavin adenine dinucleotide oxidized + Ubiquinol-8  (cytosol)
   Genes: (SYM_RS12690 and SYM_RS12695) or SYM_RS12685

12. fumarate reductase, EC 1.3.99.1
   Fumarate + Ubiquinol-8 => Ubiquinone-8 + Succinate  (cytosol)

13. succinate dehydrogenase, EC 1.3.5.2
   Flavin adenine dinucleotide oxidized + Succinate <=> Flavin adenine dinucleotide reduced + Fumarate  (cytosol)
   Genes: SYM_RS12690 and SYM_RS12695 and SYM_RS12685

14. Fumarase, EC 4.2.1.2
   Fumarate + Water <=> L-malate  (cytosol)
   Genes: 1157023.3.2438_36.peg

15. (S)-Malate:FAD oxidoreductase, irreversible
   Flavin adenine dinucleotide oxidized + L-malate => Flavin adenine dinucleotide reduced + Oxaloacetate  (cytosol)
   Genes: SYM_RS05555 or SYM_RS06750

16. Malate dehydrogenase (ubiquinone 8 as acceptor), EC 1.1.5.4
   L-malate + Ubiquinone-8 => Oxaloacetate + Ubiquinol-8  (cytosol)
   Genes: 1157023.3.311_40.peg

17. Malate dehydrogenase (menaquinone 8 as acceptor), EC 1.1.5.4
   L-malate + Menaquinone 8 => Menaquinol 8 + Oxaloacetate  (cytosol)
   Genes: 1157023.3.311_40.peg

18. succinate dehydrogenase (irreversible), EC 1.3.5.2
   Ubiquinone-8 + Succinate => Fumarate + Ubiquinol-8  (cytosol)
   Genes: 1157023.3.1734_32.peg or 1157023.3.1735_27.peg or 1157023.3.1736_28.peg

19. succinate dehydrogenase (irreversible) (menaquinone8)
   Menaquinone 8 + Succinate => Fumarate + Menaquinol 8  (cytosol)
   Genes: 1157023.3.1734_32.peg or 1157023.3.1735_27.peg or 1157023.3.1736_28.peg

20. succinyl-CoA synthetase (ADP-forming), EC 6.2.1.5
   ATP + Coenzyme A + Succinate <=> ADP + hydrogenphosphate + Succinyl-CoA  (cytosol)
   Genes: 1157023.3.1837_21.peg or 1157023.3.1838_20.peg

21. succinyl-CoA:enzyme N6-(dihydrolipoyl)lysine S-succinyltransferase, irreversible
   dihydrolipoamide + Succinyl-CoA => S-Succinyldihydrolipoamide + Coenzyme A  (cytosol)
   Genes: 1157023.3.2002_12.peg or 1157023.3.2003_11.peg

Subsystem: Citric acid cycle